Nucleotides in an organism or community that the file does not name
Subsystem of GCF_027687515.1 (pascalaldo/bigg_models_data), a genome-scale metabolic model of an organism or community that the file does not name. It holds 3 reactions and 2 genes.
The model file names no subsystems; reactions are grouped by the subsystem or pathway that their identifiers have in BiGG, VMH, KEGG or MetaCyc, so a group may be only a fragment of its pathway.

reaction | equation | compartment | EC | gene rule | PMID
ADKd: Adenylate kinase (d form) | DAMP + DATP <-> 2 DADP | cytosol | - | CLOINNGCF_027687515_01135 | -
ADPGLC: ADPglucose diphosphatase | ADPglucose + H2O -> AMP + D-Glucose 1-phosphate + 2 H+ | cytosol | 3.6.1.13, 3.6.1.21, 3.6.1.9 | - | -
NDPK10: Nucleoside-diphosphate kinase (ATP dIDP) | ATP + DIDP; 2'-deoxyinosine-5'-diphosphate(3-) <-> ADP + DITP(4-) | cytosol | 2.7.4.6 | CLOINNGCF_027687515_00990 | -